A KEGG organism pathway
Organism: Xanthomonas oryzae pv. oryzae PXO86 (Prokaryotes > Bacteria > other Gammaproteobacteria > Xanthomonas)
Projected from a reference pathway through KEGG orthologs, so not all of it need apply to this organism.

[Reaction sequence 1 (genes listed for only part of it)]
(1) Sulfur-carrier protein => Adenylyl-[sulfur-carrier protein]. Reaction R07459. No gene is listed for this step.
(2) Adenylyl-[sulfur-carrier protein] => Thiocarboxy-[sulfur-carrier protein]. Reaction R07461. No gene is listed for this step.
(3) New starting compound: L-Tyrosine => Iminoglycine. Reaction R10246. No gene is listed for this step.
(4) 1-Deoxy-D-xylulose 5-phosphate + Iminoglycine + Thiocarboxy-[sulfur-carrier protein] => 2-[(2R,5Z)-2-Carboxy-4-methylthiazol-5(2H)-ylidene]ethyl phosphate. 1-Deoxy-D-xylulose 5-phosphate + Iminoglycine + Thiocarboxy-[sulfur-carrier protein] <=> 2-[(2R,5Z)-2-Carboxy-4-methylthiazol-5(2H)-ylidene]ethyl phosphate + Sulfur-carrier protein + 2 H2O (R10247, EC 2.8.1.10). Catalysed by thiazole synthase: AZ54_06975.
(5) 2-[(2R,5Z)-2-Carboxy-4-methylthiazol-5(2H)-ylidene]ethyl phosphate => 2-(2-Carboxy-4-methylthiazol-5-yl)ethyl phosphate. Reaction R09977. No gene is listed for this step.
(6) New starting compound: Aminoimidazole ribotide => 4-Amino-2-methyl-5-(phosphooxymethyl)pyrimidine. Aminoimidazole ribotide + S-Adenosyl-L-methionine <=> 4-Amino-2-methyl-5-(phosphooxymethyl)pyrimidine + 5'-Deoxyadenosine + L-Methionine + Formate + CO (R03472, EC 4.1.99.17). Catalysed by phosphomethylpyrimidine synthase: AZ54_20085.
(7) 4-Amino-2-methyl-5-(phosphooxymethyl)pyrimidine => 4-Amino-5-hydroxymethyl-2-methylpyrimidine diphosphate. ATP + 4-Amino-2-methyl-5-(phosphooxymethyl)pyrimidine <=> ADP + 4-Amino-5-hydroxymethyl-2-methylpyrimidine diphosphate (R04509, EC 2.7.4.7). Catalysed by hydroxymethylpyrimidine/phosphomethylpyrimidine kinase: AZ54_09380.
(8) 4-Amino-5-hydroxymethyl-2-methylpyrimidine diphosphate + 2-(2-Carboxy-4-methylthiazol-5-yl)ethyl phosphate => Thiamin monophosphate. 4-Amino-5-hydroxymethyl-2-methylpyrimidine diphosphate + 2-(2-Carboxy-4-methylthiazol-5-yl)ethyl phosphate <=> Thiamin monophosphate + Diphosphate + CO2 (R10712, EC 2.5.1.3). Catalysed by thiamine-phosphate pyrophosphorylase: AZ54_18945.
(9) Thiamin monophosphate => Thiamin diphosphate. ATP + Thiamin monophosphate <=> ADP + Thiamin diphosphate (R00617, EC 2.7.4.16). Catalysed by thiamine-monophosphate kinase: AZ54_04640.

[Reaction sequence 2 (genes listed for only part of it)]
(1) 5-(2-Hydroxyethyl)-4-methylthiazole => 4-Methyl-5-(2-phosphooxyethyl)thiazole. Reaction R04448. No gene is listed for this step.
(2) New starting compound: 4-Amino-5-hydroxymethyl-2-methylpyrimidine => 4-Amino-2-methyl-5-(phosphooxymethyl)pyrimidine. ATP + 4-Amino-5-hydroxymethyl-2-methylpyrimidine <=> ADP + 4-Amino-2-methyl-5-(phosphooxymethyl)pyrimidine (R03471, EC 2.7.1.49). Catalysed by hydroxymethylpyrimidine/phosphomethylpyrimidine kinase: AZ54_09380.
(3) 4-Amino-2-methyl-5-(phosphooxymethyl)pyrimidine => 4-Amino-5-hydroxymethyl-2-methylpyrimidine diphosphate. Reaction R04509 (AZ54_09380), as in step 7 of reaction sequence 1.
(4) 4-Amino-5-hydroxymethyl-2-methylpyrimidine diphosphate + 4-Methyl-5-(2-phosphooxyethyl)thiazole => Thiamin monophosphate. 4-Amino-5-hydroxymethyl-2-methylpyrimidine diphosphate + 4-Methyl-5-(2-phosphooxyethyl)thiazole <=> Diphosphate + Thiamin monophosphate (R03223, EC 2.5.1.3). Catalysed by thiamine-phosphate pyrophosphorylase: AZ54_18945.

[Further reactions]
Thiamin monophosphate => Thiamine. Thiamin monophosphate + H2O <=> Thiamine + Orthophosphate (R02135, EC 3.1.3.1, 3.1.3.100). Catalysed by alkaline phosphatase: AZ54_07345; ribosome biogenesis GTPase / thiamine phosphate phosphatase: AZ54_19090.
Thiamin diphosphate => Thiamin monophosphate. Thiamin diphosphate + H2O <=> Thiamin monophosphate + Orthophosphate (R00615, EC 3.6.1.-). Catalysed by ribosome biogenesis GTPase / thiamine phosphate phosphatase: AZ54_19090.
Thiamin diphosphate => Thiamin triphosphate. Thiamin diphosphate + ADP <=> Thiamin triphosphate + AMP (R11319, EC 2.7.4.3). Catalysed by adenylate kinase: AZ54_20010.
D-Glyceraldehyde 3-phosphate + Pyruvate => 1-Deoxy-D-xylulose 5-phosphate. Pyruvate + D-Glyceraldehyde 3-phosphate <=> 1-Deoxy-D-xylulose 5-phosphate + CO2 (R05636, EC 2.2.1.7). Catalysed by 1-deoxy-D-xylulose-5-phosphate synthase: AZ54_14400.

This pathway is Thiamine metabolism - Xanthomonas oryzae pv. oryzae PXO86.
KEGG pathway xoy00730
Class: Metabolism > Metabolism of cofactors and vitamins
